Aminosugar metabolism in Coprococcus eutactus ATCC 27759
Subsystem of AGORA 1.03 Coprococcus eutactus ATCC 27759, a genome-scale metabolic model of Coprococcus eutactus ATCC 27759. It holds 9 reactions and 12 genes.

1. Hexosaminidase, EC 3.2.1.52
   N,N-diacetylchitobiose + H2O ⇌ 2 N-acetyl-D-glucosamine  (cytosol)
   Genes: 411474.6.peg.1610 or 411474.6.peg.2201

2. N-Acetylglucosamine 2-Epimerase, EC 5.1.3.8
   N-acetyl-D-glucosamine ⇌ N-acetyl-D-mannosamine  (cytosol)
   Genes: 411474.6.peg.1509

3. N-Acetyl-D-Mannosamine Kinase, EC 2.7.1.60
   N-acetyl-D-mannosamine + ATP → N-acetyl-D-mannosamine 6-phosphate(2-) + ADP + H+  (cytosol)
   Genes: 411474.6.peg.2177

4. CMP Sialic Acid Synthase
   N-acetylneuraminate + CTP → CMP-N-acetyl-beta-neuraminate(2-) + Diphosphate  (cytosol)
   Genes: 411474.6.peg.2204

5. Glutamine-Fructose-6-Phosphate Transaminase, EC 2.6.1.16
   D-Fructose 6-phosphate + L-glutamine → D-Glucosamine 6-phosphate + L-glutamate(1-)  (cytosol)
   Genes: 411474.6.peg.1834 or 411474.6.peg.916

6. UDP-N-Acetylglucosamine Diphosphorylase, EC 2.7.7.23
   N-Acetyl-D-glucosamine 1-phosphate + H+ + UTP → Diphosphate + UDP-N-acetyl-alpha-D-glucosamine(2-)  (cytosol)
   Genes: 411474.6.peg.2225 or 411474.6.peg.259

7. UDP-N-Acetylglucosamine 4-Epimerase, EC 5.1.3.2, 5.1.3.7
   UDP-N-acetyl-alpha-D-glucosamine(2-) ⇌ UDP-N-acetyl-D-galactosamine(2-)  (cytosol)
   Genes: 411474.6.peg.1661

8. UDP-N-acetylglucosamine 1-carboxyvinyltransferase (EC 2.5.1.7)
   Phosphoenolpyruvate + UDP-N-acetyl-alpha-D-glucosamine(2-) ⇌ phosphate + UDP-N-acetyl-3-O-(1-carboxyvinyl)-D-glucosamine  (cytosol)
   Genes: 411474.6.peg.1842

9. UDPgalactopyranose mutase, EC 5.4.99.9
   UDP-D-galactose(2-) → UDP-D-galacto-1,4-furanose  (cytosol)
   Genes: 411474.6.peg.1652

Genes: 411474.6.peg.1509, 411474.6.peg.1610, 411474.6.peg.2201, 411474.6.peg.2177, 411474.6.peg.2204, 411474.6.peg.1834, 411474.6.peg.916, 411474.6.peg.1661, 411474.6.peg.1842, 411474.6.peg.2225, 411474.6.peg.259, 411474.6.peg.1652